Cardiolipin Biosynthesis CL(i-15:0/i-15:0/a-17:0/i-22:0) (PW451437)

Organism: Homo sapiens
Category: Metabolic

Reactions among these elements:
1. Dihydroxyacetone phosphate + NADH => Glycerol 3-phosphate + NAD; enzyme: Glycerol-3-phosphate dehydrogenase [NAD(+)], cytoplasmic (GPD1)
2. Isopentadecanoyl-CoA + Glycerol 3-phosphate => Coenzyme A + LysoPA(i-15:0/0:0); enzyme: Glycerol-3-phosphate acyltransferase

Proteins:
Glycerol-3-phosphate dehydrogenase [NAD(+)], cytoplasmic (GPD1, P21695); 1-Acyl-sn-glycerol-3-phosphate acyltransferase epsilon (AGPAT5, Q9NUQ2); Phosphatidate cytidylyltransferase 2 (CDS2, O95674); CDP-diacylglycerol--glycerol-3-phosphate 3-phosphatidyltransferase, mitochondrial (PGS1, Q32NB8); Phosphatidylglycerophosphatase and protein-tyrosine phosphatase 1 (PTPMT1, Q8WUK0); Cardiolipin synthase (CRLS1, Q9UJA2); Glycerol-3-phosphate acyltransferase

Genes in the diagram:
GPAM

Metabolites:
CDP-DG(a-17:0/i-22:0); CDP-DG(i-15:0/i-15:0); Coenzyme A; Cytidine monophosphate; Cytidine triphosphate; Dihydroxyacetone phosphate; Glycerol 3-phosphate; Hydrogen Ion; Isopentadecanoyl-CoA; LysoPA(i-15:0/0:0); NAD; NADH; PA(i-15:0/i-15:0); PG(16:0/16:0); Phosphate; Pyrophosphate; Water

Summary:
Cardiolipin (CL) is an important component of the inner mitochondrial membrane where it constitutes about 20% of the total lipid composition. It is essential for the optimal function of numerous enzymes that are involved in mitochondrial energy metabolism (Wikipedia). Cardiolipin biosynthesis occurs mainly in the mitochondria, but there also exists an alternative synthesis route for CDP-diacylglycerol that takes place in the endoplasmic reticulum. This second route may supplement this pathway. All membrane-localized enzymes are coloured dark green in the image. First, dihydroxyacetone phosphate (or glycerone phosphate) from glycolysis is used by the cytosolic enzyme glycerol-3-phosphate dehydrogenase [NAD(+)] to synthesize sn-glycerol 3-phosphate. Second, the mitochondrial outer membrane enzyme glycerol-3-phosphate acyltransferase esterifies an acyl-group to the sn-1 position of sn-glycerol 3-phosphate to form 1-acyl-sn-glycerol 3-phosphate (lysophosphatidic acid or LPA). Third, the enzyme 1-acyl-sn-glycerol-3-phosphate acyltransferase converts LPA into phosphatidic acid (PA or 1,2-diacyl-sn-glycerol 3-phosphate) by esterifying an acyl-group to the sn-2 position of the glycerol backbone. PA is then transferred to the inner mitochondrial membrane to continue cardiolipin synthesis. Fourth, magnesium-dependent phosphatidate cytidylyltransferase catalyzes the conversion of PA into CDP-diacylglycerol. Fifth, CDP-diacylglycerol--glycerol-3-phosphate 3-phosphatidyltransferase synthesizes phosphatidylglycerophosphate (PGP). Sixth, phosphatidylglycerophosphatase and protein-tyrosine phosphatase dephosphorylates PGP to form phosphatidylglycerol (PG). Last, cardiolipin synthase catalyzes the synthesis of cardiolipin by transferring a phosphatidyl group from a second CDP-diacylglycerol to PG. It requires a divalent metal cation cofactor.

References:
PMID 16678169, PMID 21173190, PMID 22409430, PMID 18238778, PMID 16460752